iST807 (jplfaria/play): Pyruvate metabolism
Organism: Methanosarcina acetivorans C2A
5 reactions and 5 genes.
The model file names no subsystems; reactions are grouped by the subsystem or pathway that their identifiers have in BiGG, VMH, KEGG or MetaCyc, so a group may be only a fragment of its pathway.

- atp + ac <-> actp + adp in the cytoplasm. Acetate kinase (EC 2.7.2.1, 2.7.2.15), encoded by MA_RS18805 [MA3606].
- accoa + pi <-> actp + coa in the cytoplasm. Phosphotransacetylase (EC 2.3.1.8), encoded by pta [MA3607].
- etoh + nad <-> h + acald + nadh in the cytoplasm. Alcohol dehydrogenase (ethanol) (EC 1.1.1.1, 1.1.1.71), encoded by MA_RS13700 [MA2630].
- g3p -> pi + mthgxl in the cytoplasm. Methyglyoxylate synthase 2 (from g3p), encoded by tpiA [MA4607].
- h + pyr -> co2 + acald in the cytoplasm. Pyruvate decarboxylase (EC 4.1.1.1), encoded by MA_RS03115 [MA0594].

Genes: MA_RS18805, MA_RS13700, tpiA, pta, MA_RS03115